Glyoxylate Metabolism in Escherichia coli (genome 562.60446)
Subsystem of BiGGr 562_60446, a genome-scale metabolic model of Escherichia coli (genome 562.60446). It holds 5 reactions and 4 genes.
The model file names no subsystems; reactions are grouped by the subsystem or pathway that their identifiers have in BiGG, VMH, KEGG or MetaCyc, so a group may be only a fragment of its pathway.

- ATP(4-) + D-glycerate → 3-phosphonato-D-glycerate(3-) + ADP(3-) + hydron in the cytosol. glycerate kinase (EC 2.7.1.31), encoded by IAJMOOJM_01579.
- 2 glyoxylate + hydron → 2-hydroxy-3-oxopropanoate + CO2 in the cytosol. glyoxalate carboligase (EC 4.1.1.47), encoded by IAJMOOJM_01585.
- glyoxylate + hydron + NADH(2-) → glycolate + NAD(1-) in the cytosol. Glycolate dehydrogenase (NAD) (EC 1.1.1.26, 1.1.1.29, 1.1.1.79), encoded by IAJMOOJM_02951 or IAJMOOJM_00988.
- glyoxylate + hydron + NADPH(4-) → glycolate + NADP(3-) in the cytosol. Glycolate dehydrogenase (NADP) (EC 1.1.1.79), encoded by IAJMOOJM_00988 or IAJMOOJM_02951.
- dehydroglycinate + H2O + hydron → glyoxylate + ammonium in the cytosol. Dehydroglycine Hydratase, spontaneous (no gene).